SRR9206200.asm1 (Gibbons-Lab/2021_microbiome_course_data): Redox Metabolism
Organism: an organism or community that the file does not name
4 reactions and 4 genes.
The model file names no subsystems; reactions are grouped by the subsystem or pathway that their identifiers have in BiGG, VMH, KEGG or MetaCyc, so a group may be only a fragment of its pathway.

1. CYTBD2
   2 H+ [cytosol] + Menaquinol 8 [cytosol] + 0.5 O2 [cytosol] => H2O [cytosol] + 2 H+ [extracellular space] + Menaquinone 8 [cytosol]
   Genes: k141_42_70 and k141_55_81
   MetaNetX MNXR97032

2. Nitronate Monooxygenase (NMO)
   Ethanolamine + Reduced FMN + O2 => Acetaldehyde + FMN C17H19N4O9P + Nitrite + 6 H+  (cytosol)
   Genes: k141_19_20

3. CMCBTFL
   Carboxymycobactin T (R=8 carbon, final carbon is carboxyl group) [cytosol] + Iron (Fe3+) [extracellular space] => Iron(III) chelated carboxymycobactin T (R=8 carbon, final carbon is carboxyl group) [cytosol]
   Genes: k141_32_11
   MetaNetX MNXR96798

4. CMCBTFU
   Iron(III) chelated carboxymycobactin T (R=8 carbon, final carbon is carboxyl group) => Carboxymycobactin T (R=8 carbon, final carbon is carboxyl group) + Iron (Fe3+) + H+  (cytosol)
   Genes: k141_32_11
   MetaNetX MNXR96799

Genes: k141_32_11, k141_42_70, k141_55_81, k141_19_20